Pyruvate metabolism in Methylobacterium sp. (strain 4-46)
Subsystem of Path2Models BMID000000141807, a genome-scale metabolic model of Methylobacterium sp. (strain 4-46). It holds 48 reactions and 111 genes.
The model assigns no subsystems; reactions are grouped by the KEGG pathway of their KEGG reaction, so a group may be only a fragment of its pathway. Arrows are two-way because the pipeline did not curate directions.

- CoA + acetoacetyl-CoA(4-) <=> 2 acetyl-CoA(4-) in the intracellular. Acetyl-CoA:acetyl-CoA C-acetyltransferase (EC 2.3.1.16, 2.3.1.9), encoded by M446_0235 or M446_1246 or M446_3279 or M446_5280 or M446_6598.
- dihydrolipoylprotein + acetyl-CoA(4-) <=> CoA + [Dihydrolipoyllysine-residue acetyltransferase] S-acetyldihydrolipoyllysine in the intracellular. acetyl-CoA:enzyme N6-(dihydrolipoyl)lysine S-acetyltransferase (EC 2.3.1.12), encoded by M446_1240 or M446_5262 or M446_5900 or M446_6300 or M446_1239 or M446_1241 or M446_2168 or M446_5261 or M446_5896 or M446_5897 or M446_5901 or M446_6299 or M446_6301.
- H(+) + [Dihydrolipoyllysine-residue acetyltransferase] S-acetyldihydrolipoyllysine + Thiamine diphosphate <=> 2-Hydroxyethyl-ThPP + Enzyme N6-(lipoyl)lysine in the intracellular. R03270 (EC 1.2.4.1), encoded by M446_1239 or M446_5261 or M446_5896 or M446_5897 or M446_6301 or M446_1240 or M446_1241 or M446_2168 or M446_5262 or M446_5900 or M446_5901 or M446_6299 or M446_6300.
- H(+) + H(+) + pyruvate + Thiamine diphosphate <=> CO(2) + 2-Hydroxyethyl-ThPP in the intracellular. pyruvate:thiamin diphosphate acetaldehydetransferase (decarboxylating) (EC 1.2.4.1, 2.2.1.6, 4.1.1.1), encoded by M446_1239 or M446_5261 or M446_5896 or M446_5897 or M446_6301 or M446_0238 or M446_0239 or M446_0778 or M446_1643 or M446_2713 or M446_6522 or M446_1240 or M446_1241 or M446_2168 or M446_5262 or M446_5900 or M446_5901 or M446_6299 or M446_6300 or MetaCyc_GI2I_1248_MONOMER or MetaCyc_GI2I_5965_MONOMER or MetaCyc_GI2I_6377_MONOMER or MetaCyc_GI2I_5318_MONOMER or MetaCyc_GI2I_5964_MONOMER.
- CO(2) + ADP + phosphoenolpyruvate <=> ATP + oxaloacetate in the intracellular. ATP:oxaloacetate carboxy-lyase (transphosphorylating;phosphoenolpyruvate-forming) (EC 4.1.1.49), encoded by M446_0223 or M446_4569 or M446_6558 or MetaCyc_GI2I_4614_MONOMER or MetaCyc_GI2I_224_MONOMER.
- H(+) + NADH(2-) + oxaloacetate <=> NAD(+) + (S)-malate in the intracellular. (S)-malate:NAD+ oxidoreductase (EC 1.1.1.299, 1.1.1.37, 1.1.1.38), encoded by M446_2161 or MetaCyc_GI2I_975_MONOMER.
- H2O + fumarate(2-) <=> (S)-malate in the intracellular. (S)-malate hydro-lyase (fumarate-forming) (EC 4.2.1.2), encoded by M446_1095 or MetaCyc_GI2I_1103_MONOMER.
- NAD(+) + (S)-malate <=> NADH(2-) + CO(2) + pyruvate in the intracellular. (S)-malate:NAD+ oxidoreductase (decarboxylating) (EC 1.1.1.38, 1.1.1.39, 1.1.1.40, 4.1.1.3), encoded by M446_1242 or M446_1243 or M446_2472 or M446_6546 or MetaCyc_GI2I_2173_MONOMER or MetaCyc_GI2I_3623_MONOMER or MetaCyc_GI2I_6565_MONOMER.
- H(+) + oxaloacetate + phosphate <=> CO(2) + H2O + phosphoenolpyruvate in the intracellular. phosphate:oxaloacetate carboxy-lyase (adding phosphate;phosphoenolpyruvate-forming) (EC 4.1.1.31), encoded by M446_4569 or M446_6558 or M446_0223.
- CO(2) + pyruvate + NADPH <=> NADP(+) + (S)-malate in the intracellular. (S)-Malate:NADP+ oxidoreductase(oxaloacetate-decarboxylating) (EC 1.1.1.38, 1.1.1.39, 1.1.1.40, 4.1.1.3), encoded by M446_1243 or M446_2472 or M446_6546 or MetaCyc_GI2I_2173_MONOMER or MetaCyc_GI2I_3623_MONOMER or MetaCyc_GI2I_6565_MONOMER or MetaCyc_GI2I_1251_MONOMER or MetaCyc_GI2I_1252_MONOMER or MetaCyc_GI2I_2485_MONOMER or MetaCyc_GI2I_3580_MONOMER or MetaCyc_GI2I_6623_MONOMER.
- H2O + acetyl-CoA(4-) + glyoxylate <=> H(+) + CoA + (S)-malate in the intracellular. acetyl-CoA:glyoxylate C-acetyltransferase (thioester-hydrolysing, carboxymethyl-forming) (EC 2.3.3.9, 4.1.3.2), encoded by M446_3652 or MetaCyc_GI2I_3688_MONOMER.
- pyruvate + (S)-malate <=> (S)-lactate + oxaloacetate in the intracellular. (S)-Lactate:oxaloacetate oxidoreductase (EC 1.1.99.7), encoded by M446_6648.
- 2 H(+) + pyruvate + 2 ferrocytochrome c <=> (S)-lactate + 2 ferricytochrome c in the intracellular. (S)-Lactate:ferricytochrome-c 2-oxidoreductase (EC 1.1.2.3), encoded by M446_6648.
- 2 H(+) + pyruvate + 2 ferrocytochrome c <=> 2 ferricytochrome c + (R)-lactate in the intracellular. (R)-Lactate:ferricytochrome-c 2-oxidoreductase (EC 1.1.2.4), encoded by M446_2035.
- H(+) + (R)-lactate + glutathione <=> (R)-S-lactoylglutathionate(1-) + H2O in the intracellular. (R)-S-Lactoylglutathione hydrolase (EC 3.1.2.6), encoded by M446_2063 or MetaCyc_GI2I_2075_MONOMER.
- methylglyoxal + glutathione <=> (R)-S-lactoylglutathionate(1-) in the intracellular. (R)-S-Lactoylglutathione methylglyoxal-lyase (isomerizing) (EC 4.4.1.5), encoded by M446_0266 or M446_5251.
- H(+) + NADH(2-) + pyruvate <=> (R)-lactate + NAD(+) in the intracellular. (R)-Lactate:NAD+ oxidoreductase (EC 1.1.1.28), no gene assigned.
- H2O + acetaldehyde + NAD(+) <=> 2 H(+) + NADH(2-) + acetate in the intracellular. Acetaldehyde:NAD+ oxidoreductase (EC 1.17.1.4, 1.2.1.18, 1.2.1.19, 1.2.1.21, 1.2.1.22, 1.2.1.24, 1.2.1.28, 1.2.1.3, 1.2.1.31, 1.2.1.32, 1.2.1.36, 1.2.1.39, 1.2.1.41, 1.2.1.46, 1.2.1.47, 1.2.1.48, 1.2.1.5, 1.2.1.69, 1.2.1.8, 1.5.1.12), encoded by M446_2779 or M446_3186 or M446_3615 or M446_6813 or MetaCyc_GI2I_534_MONOMER or MetaCyc_GI2I_1184_MONOMER or MetaCyc_GI2I_2800_MONOMER or MetaCyc_GI2I_3214_MONOMER or MetaCyc_GI2I_3507_MONOMER or MetaCyc_GI2I_3647_MONOMER or MetaCyc_GI2I_3884_MONOMER or MetaCyc_GI2I_3897_MONOMER or MetaCyc_GI2I_6895_MONOMER.
- acetyl phosphate(2-) + ADP <=> acetate + ATP in the intracellular. ATP:acetate phosphotransferase (EC 2.7.2.1, 2.7.2.15), encoded by M446_1568 or M446_6098 or MetaCyc_GI2I_1579_MONOMER or MetaCyc_GI2I_6166_MONOMER.
- H2O + pyruvate + Ubiquinone <=> CO(2) + acetate + Ubiquinol in the intracellular. pyruvate:ubiquinone oxidoreductase (EC 1.2.5.1), encoded by M446_2089.
- acetate + propionyl-CoA(4-) <=> acetyl-CoA(4-) + propionate in the intracellular. Acetyl-CoA:propanoate CoA-transferase (EC 2.8.3.1), encoded by M446_0782.
- H2O + acetyl-CoA(4-) + 3-methyl-2-oxobutanoate <=> H(+) + CoA + (2S)-2-isopropylmalate(2-) in the intracellular. acetyl-CoA:3-methyl-2-oxobutanoate C-acetyltransferase (thioester-hydrolysing, carboxymethyl-forming) (EC 2.3.3.13, 4.1.3.12), encoded by M446_1444 or MetaCyc_GI2I_1454_MONOMER.
- H2O + 2-oxoglutarate + acetyl-CoA(4-) <=> H(+) + (2R)-homocitrate + CoA in the intracellular. acetyl-CoA:2-oxoglutarate C-acetyltransferase (thioester-hydrolysing, carboxymethyl forming) (EC 2.3.3.14, 4.1.3.21), encoded by M446_3580 or MetaCyc_GI2I_3612_MONOMER.
- CoA + acetyl phosphate(2-) <=> acetyl-CoA(4-) + phosphate in the intracellular. acetyl-CoA:phosphate acetyltransferase (EC 2.3.1.8), encoded by M446_1569 or MetaCyc_GI2I_1580_MONOMER.
- H(+) + AMP + acetyl-CoA(4-) <=> CoA + acetyl AMP in the intracellular. acetyl adenylate:CoA acetyltransferase (EC 6.2.1.1), encoded by M446_2199 or M446_2952.
- H(+) + acetate + ATP <=> diphosphate(3-) + acetyl AMP in the intracellular. ATP:acetate adenylyltransferase (EC 6.2.1.1), encoded by M446_2199 or M446_2952.
- pyruvate + ATP + phosphate <=> H(+) + diphosphate(3-) + AMP + phosphoenolpyruvate in the intracellular. ATP:pyruvate,phosphate phosphotransferase (EC 2.7.9.1), encoded by M446_2710 or MetaCyc_GI2I_2731_MONOMER.
- pyruvate + ATP <=> H(+) + ADP + phosphoenolpyruvate in the intracellular. ATP:pyruvate 2-O-phosphotransferase (EC 2.7.1.40), encoded by M446_5207 or M446_6176 or M446_6782 or M446_4361 or MetaCyc_GI2I_5263_MONOMER or MetaCyc_GI2I_6245_MONOMER or MetaCyc_GI2I_6864_MONOMER.
- pyruvate + ribonucleoside triphosphate <=> ribonucleoside diphosphate + phosphoenolpyruvate in the intracellular. NTP:pyruvate O2-phosphotransferase (EC 2.7.1.40), encoded by M446_5207 or M446_6176 or M446_6782.
- H(+) + oxaloacetate + GTP <=> CO(2) + GDP(2-) + phosphoenolpyruvate in the intracellular. GTP:oxaloacetate carboxy-lyase (adding GTP;phosphoenolpyruvate-forming) (EC 4.1.1.32), encoded by M446_0223 or M446_4569 or M446_6558 or MetaCyc_GI2I_4614_MONOMER.
- H(+) + CO(2) + reduced ferredoxin + acetyl-CoA(4-) <=> CoA + oxidized ferredoxin + pyruvate in the intracellular. pyruvate:ferredoxin 2-oxidoreductase (CoA-acetylating) (EC 1.2.7.-, 1.2.7.1), encoded by M446_1239 or M446_1240 or M446_1241 or M446_2168 or M446_5261 or M446_5262 or M446_5896 or M446_5897 or M446_5900 or M446_5901 or M446_6299 or M446_6300 or M446_6301.
- H(+) + NADH(2-) + pyruvate <=> (S)-lactate + NAD(+) in the intracellular. (S)-Lactate:NAD+ oxidoreductase (EC 1.1.1.27), encoded by M446_6648 or MetaCyc_GI2I_3623_MONOMER or MetaCyc_GI2I_6565_MONOMER.
- H2O + (S)-lactaldehyde + NAD(+) <=> 2 H(+) + NADH(2-) + (S)-lactate in the intracellular. (S)-lactaldehyde:NAD+ oxidoreductase (EC 1.2.1.-, 1.2.1.21, 1.2.1.22), encoded by MetaCyc_GI2I_791_MONOMER.
- H(+) + NADH(2-) + Enzyme N6-(lipoyl)lysine <=> dihydrolipoylprotein + NAD(+) in the intracellular. enzyme N6-(dihydrolipoyl)lysine:NAD+ oxidoreductase (EC 1.8.1.4), encoded by M446_1241 or M446_2168 or M446_5901 or M446_6299 or M446_2164 or M446_2166 or M446_1239 or M446_1240 or M446_5261 or M446_5262 or M446_5896 or M446_5897 or M446_5900 or M446_6300 or M446_6301.
- H(+) + NADH(2-) + methylglyoxal <=> NAD(+) + (R)-lactaldehyde in the intracellular. (R)-Lactaldehyde:NAD+ oxidoreductase (EC 1.1.1.21, 1.1.1.78, 1.1.1.79), encoded by M446_0667 or M446_3560.
- H(+) + NADH(2-) + acetyl-CoA(4-) <=> CoA + acetaldehyde + NAD(+) in the intracellular. acetaldehyde:NAD+ oxidoreductase (CoA-acetylating) (EC 1.2.1.10), encoded by MetaCyc_GI2I_534_MONOMER or MetaCyc_GI2I_1184_MONOMER or MetaCyc_GI2I_2800_MONOMER or MetaCyc_GI2I_3214_MONOMER or MetaCyc_GI2I_3507_MONOMER or MetaCyc_GI2I_3647_MONOMER or MetaCyc_GI2I_3884_MONOMER or MetaCyc_GI2I_3897_MONOMER or MetaCyc_GI2I_6895_MONOMER.
- H2O + NADP(+) + acetaldehyde <=> 2 H(+) + acetate + NADPH in the intracellular. Acetaldehyde:NADP+ oxidoreductase (EC 1.2.1.3, 1.2.1.4, 1.2.1.5), encoded by M446_2779 or M446_3186 or M446_3615 or M446_6813.
- H2O + acetyl phosphate(2-) <=> H(+) + acetate + phosphate in the intracellular. Acetyl phosphate phosphohydrolase (EC 3.6.1.7), encoded by M446_0372.
- acetyl phosphate(2-) + phosphate <=> diphosphate(3-) + acetate in the intracellular. diphosphate:acetate phosphotransferase (EC 2.7.2.12), encoded by M446_1568 or M446_6098.
- CoA + acetate + ATP <=> acetyl-CoA(4-) + ADP + phosphate in the intracellular. Acetate:CoA ligase (ADP-forming) (EC 6.2.1.13), encoded by M446_2199 or M446_2952 or MetaCyc_GI2I_2977_MONOMER.
- H(+) + malonyl-CoA(5-) + ADP + phosphate <=> acetyl-CoA(4-) + ATP + bicarbonate in the intracellular. Acetyl-CoA:carbon-dioxide ligase (ADP-forming) (EC 6.4.1.2), encoded by M446_0476 or M446_4796 or M446_5425 or M446_5426.
- pyruvate + ATP + bicarbonate <=> H(+) + oxaloacetate + ADP + phosphate in the intracellular. Pyruvate:carbon-dioxide ligase (ADP-forming) (EC 6.4.1.1), encoded by MetaCyc_GI2I_5489_MONOMER.
- H(+) + CO(2) + phosphoenolpyruvate + IDP <=> ITP(3-) + oxaloacetate in the intracellular. ITP:oxaloacetate carboxy-lyase (adding ITP; phosphoenolpyruvate-forming) (EC 4.1.1.32, 4.1.1.49), encoded by M446_0223 or M446_4569 or M446_6558.
- H(+) + oxaloacetate + NADPH <=> NADP(+) + (S)-malate in the intracellular. (S)-malate:NADP+ oxidoreductase (EC 1.1.1.299, 1.1.1.82), encoded by M446_2161 or MetaCyc_GI2I_2173_MONOMER or MetaCyc_GI2I_3623_MONOMER or MetaCyc_GI2I_6565_MONOMER.
- CO(2) + phosphoenolpyruvate + phosphate <=> diphosphate(3-) + oxaloacetate in the intracellular. diphosphate:oxaloacetate carboxy-lyase (transphosphorylating;phosphoenolpyruvate-forming) (EC 4.1.1.38), encoded by MetaCyc_GI2I_4614_MONOMER.
- CoA + pyruvate <=> acetyl-CoA(4-) + formate in the intracellular. Acetyl-CoA:formate C-acetyltransferase (EC 1.97.1.4, 2.3.1.54), encoded by M446_1239 or M446_1240 or M446_1241 or M446_2168 or M446_5261 or M446_5262 or M446_5896 or M446_5897 or M446_5900 or M446_5901 or M446_6299 or M446_6300 or M446_6301.
- H2O + pyruvate + ATP <=> 2 H(+) + AMP + phosphoenolpyruvate + phosphate in the intracellular. ATP:pyruvate,water phosphotransferase (EC 2.7.9.2), encoded by M446_5207 or M446_6176 or M446_6782.
- succinate(2-) + Ubiquinone <=> Ubiquinol + fumarate(2-) in the intracellular. Succinate:ubiquinone oxidoreductase (EC 1.3.5.1), encoded by M446_1937 or M446_6038 or M446_6039 or M446_6040 or M446_6042.